129958.0 (lanl/friendlyNets): genome-scale metabolic model of Carboxydothermus hydrogenoformans
File 129958.0.xml in the GitHub repository lanl/friendlyNets.

The model has 976 reactions, 962 metabolites and 679 genes. Metabolites by compartment: cytosol 895, extracellular space 67.
The model file names no subsystems; reactions are grouped by the subsystem or pathway that their identifiers have in BiGG, VMH, KEGG or MetaCyc, so a group may be only a fragment of its pathway.

Subsystems (reactions, genes):
- Reactions with no subsystem: 221, 178
- Transport: 82, 77
- Exchange and demand reactions: 70, 0
- Purine metabolism: 56, 40
- Pyrimidine metabolism: 43, 29
- Porphyrin and chlorophyll metabolism: 39, 32
- Fatty acid biosynthesis: 28, 16
- Glycine, serine and threonine metabolism: 20, 27
- Fatty acid elongation: 18, 11
- Phenylalanine, tyrosine and tryptophan biosynthesis: 18, 20
- Arginine and proline metabolism: 17, 14
- Terpenoid backbone biosynthesis: 15, 8
- Cysteine and methionine metabolism: 14, 15
- Ubiquinone and other terpenoid-quinone biosynthesis: 14, 8
- Folate biosynthesis: 13, 12
- Lysine biosynthesis: 13, 7
- Glycolysis / Gluconeogenesis: 12, 19
- Pantothenate and CoA biosynthesis: 12, 8
- Alanine, aspartate and glutamate metabolism: 12, 18
- Valine, leucine and isoleucine biosynthesis: 12, 12
- Histidine metabolism: 11, 11
- Nicotinate and nicotinamide metabolism: 11, 11
- Fatty Acid Degradation: 11, 16
- One carbon pool by folate: 10, 8
- Valine, leucine and isoleucine degradation: 10, 10
- biotin biosynthesis I: 10, 5
- Riboflavin metabolism: 9, 5
- Pentose phosphate pathway: 9, 8
- Amino sugar and nucleotide sugar metabolism: 8, 6
- Peptidoglycan biosynthesis: 7, 7
- Thiamine metabolism: 7, 7
- Citrate cycle (TCA cycle): 7, 26
- Nitrogen metabolism: 6, 6
- Biotin metabolism: 6, 1
- Phenylalanine metabolism: 5, 11
- Propanoate metabolism: 5, 9
- Streptomycin biosynthesis: 4, 4
- Glyoxylate and dicarboxylate metabolism: 4, 12
- Glycerophospholipid metabolism: 4, 3
- superpathway of chorismate metabolism: 4, 2
- molybdenum cofactor biosynthesis: 4, 7
- Methane metabolism: 3, 5
- Vitamin B6 metabolism: 3, 4
- Sulfur metabolism: 3, 6
- Fructose and mannose metabolism: 3, 3
- D-Glutamine and D-glutamate metabolism: 3, 3
- Pyruvate metabolism: 3, 3
- ubiquinol-8 biosynthesis (eukaryotic): 3, 0
- mevalonate pathway III (archaea): 3, 0
- Benzoate degradation: 2, 4
- glycerol-3-phosphate to cytochrome bo oxidase electron transfer: 2, 3
- Taurine and hypotaurine metabolism: 2, 2
- Carbon fixation in photosynthetic organisms: 2, 3
- Pentose and glucuronate interconversions: 2, 3
- Galactose metabolism: 2, 4
- Lipoic acid metabolism: 2, 1
- C5-Branched dibasic acid metabolism: 2, 4
- adenosylcobalamin biosynthesis II (aerobic): 2, 2
- D-Alanine metabolism: 2, 2
- Butanoate metabolism: 2, 6
- Glycerolipid metabolism: 2, 4
- beta-Alanine metabolism: 2, 2
- long-chain fatty acid activation: 2, 5
- thiazole biosynthesis II (aerobic bacteria): 2, 3
- bis(guanylyl molybdenum cofactor) biosynthesis: 2, 1
- reductive acetyl coenzyme A pathway I (homoacetogenic bacteria): 2, 8
- L-methionine biosynthesis I: 2, 0
- (aminomethyl)phosphonate degradation: 1, 1
- poly(ribitol phosphate) wall teichoic acid biosynthesis I (B. subtilis): 1, 1
- L-lysine biosynthesis I: 1, 1
- glycerol degradation I: 1, 1
- Synthesis and degradation of ketone bodies: 1, 1
- Starch and sucrose metabolism: 1, 1
- Aminoacyl-tRNA biosynthesis: 1, 1
- rubber biosynthesis: 1, 2
- Glutathione metabolism: 1, 3
- ATP biosynthesis: 1, 10
- ophiobolin F biosynthesis: 1, 1
- enterobacterial common antigen biosynthesis: 1, 1
- aerobic respiration I (cytochrome c): 1, 5
- Selenocompound metabolism: 1, 1
- trehalose biosynthesis I: 1, 1
- Lipopolysaccharide biosynthesis: 1, 1
- 9-decynoate biosynthesis: 1, 1
- sedoheptulose bisphosphate bypass: 1, 2
- thiamine diphosphate biosynthesis I (E. coli): 1, 2
- cytidylyl molybdenum cofactor biosynthesis: 1, 1
- prenylated FMNH2 biosynthesis: 1, 1
- thiazole biosynthesis I (facultative anaerobic bacteria): 1, 1
- guanylyl molybdenum cofactor biosynthesis: 1, 1
- pyruvate fermentation to acetate and lactate I: 1, 1
- S-methyl-5'-thioadenosine degradation III: 1, 2
- bis(tungstenpterin) cofactor biosynthesis: 1, 3
- methylerythritol phosphate pathway I: 1, 1
- 4-hydroxyphenylacetate degradation: 1, 1
- Lysine degradation: 1, 0
- Tryptophan metabolism: 1, 0
- L-lysine degradation VII: 1, 0
- Tyrosine metabolism: 1, 0
- mixed acid fermentation: 1, 0
- assimilatory sulfate reduction II: 1, 0
- L-cysteine degradation II: 1, 0

Biomass reaction biomass: 0.00309563 glycerol teichoic acid (n=45), linked, unsubstituted + 0.0251172 Phosphatidylglycerol dioctadecanoyl + 0.00309563 Stearoyllipoteichoic acid (n=24), linked, glucose substituted + 0.0251172 Stearoylcardiolipin (B. subtilis) + 0.00309563 glycerol teichoic acid (n=45), linked, D-ala substituted + 0.00309563 tcam + 0.00719528 Ca2+ + 0.00719528 GSH + 0.00309563 Stearoyllipoteichoic acid (n=24), linked, D-alanine substituted + 0.00719528 Cl- + 0.00309563 glycerol teichoic acid (n=45), linked, glucose substituted + 0.0116907 dGTP + 0.00719528 S-Adenosyl-L-methionine + 0.409331 Glycine + 0.176189 L-Phenylalanine + RNA transcription + Protein biosynthesis + 0.00719528 Siroheme + 0.161028 L-Proline + 0.00719528 Calomide + 0.00719528 Mn2+ + 0.00719528 Tetrahydrofolate + 0.00719528 FAD + 0.0544956 L-Tryptophan + 0.0151845 TTP + 0.0424026 GTP + 0.11104 L-Tyrosine + 0.186842 L-Threonine + 0.00309563 Stearoyllipoteichoic acid (n=24), linked, unsubstituted + 0.267561 L-Alanine + 0.00719528 Sulfate + 0.0261242 CTP + 0.261005 L-Glutamine + 0.0251172 phosphatidylethanolamine dioctadecanoyl + 41.2914 ATP + 0.00719528 NADP + 0.056954 L-Cysteine + 0.00719528 Fe2+ + 0.00719528 BIOT + 0.193398 L-Arginine + 0.00719528 Heme + 0.00719528 Putrescine + 0.34746 L-Leucine + 0.00719528 UDP-N-acetylglucosamine + 0.00719528 CoA + 0.00719528 ACP + 0.00719528 Spermidine + 0.00309563 Stearoyllipoteichoic acid (n=24), linked, N-acetyl-D-glucosamine + 0.148326 L-Aspartate + 0.00719528 TPP + 0.00719528 Mg + 0.00309563 Bactoprenyl diphosphate + 0.00719528 NAD + DNA replication + 0.261005 L-Glutamate + 0.00309563 Peptidoglycan polymer (n subunits) + 0.0151845 dATP + 0.00719528 FMN + 0.00719528 K+ + 0.216753 L-Serine + 0.00719528 Zn2+ + 0.00719528 Menaquinone 8 + 0.307716 L-Valine + 0.148326 L-Asparagine + 41.257 H+ + 0.0819482 L-Histidine + 0.113498 L-Methionine + 0.0116907 dCTP + 0.00719528 Riboflavin + 0.270429 L-Isoleucine + 0.0282247 UTP + 0.00719528 5-Methyltetrahydrofolate + 0.00719528 fe3 + 0.323695 L-Lysine + 0.00719528 10-Formyltetrahydrofolate + 0.00719528 Ubiquinone-8 + 0.00719528 Co2+ + 0.00719528 Cu2+ + 0.00719528 Pyridoxal phosphate + 0.00719528 2-Demethylmenaquinone 8 => Biomass + 0.00719528 Cobinamide + 41.2498 Phosphate + 0.00719528 apo-ACP + 0.00719528 Dimethylbenzimidazole + 41.257 ADP + 0.0123825 Peptidoglycan polymer (n-1 subunits) + 45.354 H2O + 0.184897 PPi